One subsystem of 2702.439 (emmamglass/bacterialvaginosis_interactions), a genome-scale metabolic model of Gardnerella vaginalis: 4 reactions and 4 genes.
The model file names no subsystems; reactions are grouped by the subsystem or pathway that their identifiers have in BiGG, VMH, KEGG or MetaCyc, so a group may be only a fragment of its pathway.
Gene identifiers with a prefix, such as vei:Veis_0353, appear to be sequence matches in KEGG and can belong to other species.

- Benzamide + H2O → NH3 + Benzoate in the cytosol. Acylamide aminohydrolase (EC 3.5.1.4), encoded by vei:Veis_0353 or lagg:B0E33_10030.
- Vanillin + H2O + NAD ⇌ Vanillate + NADH + 2 H+ in the cytosol. vanillin:NAD oxidoreductase (EC 1.2.1.67), encoded by phr:C6569_00880.
- Nitrobenzol + NADPH + H+ ⇌ Nitrosobenzene + H2O + NADP in the cytosol. nitrosobenzene:NADP+ oxidoreductase (EC 1.7.1.-), encoded by ag:AAK26512.
- NADPH + H+ + Nitrosobenzene ⇌ N-Hydroxyarylamine + NADP in the cytosol. hydroxylaminobenzene:NADP+ oxidoreductase (EC 1.7.1.-), encoded by ag:AAK26512.

Subsystem: Aminobenzoate degradation